lipid IVA biosynthesis (P. gingivalis) in an organism or community that the file does not name
Subsystem of Fischerella-sp-NIES-3754 (paromita98/RECONSTRUCTION-OF-GENOME-SCALE-METABOLIC-MODEL), a genome-scale metabolic model of an organism or community that the file does not name. It holds 6 reactions and 3 genes.

- UDP-N-acetylglucosamine + HMA => UDP-3-O-(beta-hydroxymyristoyl)-N-acetylglucosamine + ACP in the cytosol. (R)-3-Hydroxytetradecanoly-[acyl-carrier-protein]:UDP-N-acetyl-glucosamine 3-O-(3-hydroxytetradecanoyl)transferase (EC 2.3.1.129), encoded by NZ_AP017305_1_4416244_4416987.
- H2O + UDP-3-O-(beta-hydroxymyristoyl)-N-acetylglucosamine <=> Acetate + UDP-3-O-(beta-hydroxymyristoyl)-D-glucosamine in the cytosol. UDP-3-O-[(3R)-3-hydroxymyristoyl]-N-acetylglucosamine amidohydrolase (EC 3.5.1.108), encoded by NZ_AP017305_1_4414531_4415367.
- UDP-3-O-(beta-hydroxymyristoyl)-D-glucosamine + HMA => H+ + UDP-2,3-bis(3-hydroxytetradecanoyl)glucosamine + ACP in the cytosol. (3R)-3-hydroxymyristoyl-[acyl-carrier protein]:UDP-3-O-[(3R)-3-hydroxymyristoyl]-alpha-D-glucosamine N-acetyltransferase (EC 2.3.1.191), no gene assigned.
- H2O + UDP-2,3-bis(3-hydroxytetradecanoyl)glucosamine => 2 H+ + UMP + Lipid X in the cytosol. UDP-2,3-bis[(3R)-3-hydroxymyristoyl]-alpha-D-glucosamine 2,3-bis[(3R)-3-hydroxymyristoyl]-beta-D-glucosaminyl 1-phosphate phosphohydrolase (EC 3.6.1.54), no gene assigned.
- UDP-2,3-bis(3-hydroxytetradecanoyl)glucosamine + Lipid X <=> UDP + Lipid A disaccharide in the cytosol. UDP-2,3-bis(3-hydroxytetradecanoyl)glucosamine:2,3-bis-(3-hydroxytetradecanoyl)-alpha-D-glucosaminyl-1-phosphate 2,3-bis(3-hydroxytetradecanoyl)-glucosaminyltransferase (EC 2.4.1.182), encoded by NZ_AP017305_1_4417197_4418339.
- ATP + Lipid A disaccharide => H+ + ADP + Lipid IV(A) in the cytosol. ATP:2,3,2',3'-tetrakis(3-hydroxytetradecanoyl)-D-glucosaminyl-beta-D-1,6-glucosaminyl-alpha-phosphate 4-O'-phosphotransferase (EC 2.7.1.130), no gene assigned.